. (ModelSEED/MicrobiomeNotebooks), a genome-scale metabolic model of Catenibacterium mitsuokai DSM 15897: subsystems with one or two reactions
The model file names no subsystems; reactions are grouped by the subsystem or pathway that their identifiers have in BiGG, VMH, KEGG or MetaCyc, so a group may be only a fragment of its pathway.

methylglyoxal degradation VI
1. (R)-Propane-1,2-diol:NAD+ oxidoreductase, EC 1.1.1.77
   NAD + (R)-1,2-Propanediol <=> NADH + H+ + D-Lactaldehyde  (cytosol)
   Genes: AMPCAI_09485

S-adenosyl-L-methionine cycle I
1. S-ribosylhomocysteine lyase, EC 4.4.1.21
   S-Ribosylhomocysteine => Homocysteine + 4-5-dihydroxy-2-3-pentanedione  (cytosol)
   Genes: AMPCAI_05445

Pentose and glucuronate interconversions
1. UDP-glucose:NAD+ 6-oxidoreductase, EC 1.1.1.22
   H2O + 2 NAD + UDP-glucose <=> 2 NADH + 3 H+ + UDPglucuronate  (cytosol)
   Genes: AMPCAI_05830 or AMPCAI_05835
2. ATP:L-xylulose 1-phosphotransferase, EC 2.7.1.5
   ATP + L-Lyxulose => ADP + H+ + L-Xylulose 1-phosphate  (cytosol)
   Genes: AMPCAI_09730

superpathway of (Kdo)2-lipid A biosynthesis
1. D-arabinose-5-phosphate aldose-ketose-isomerase, EC 5.3.1.13
   D-Arabinose5-phosphate <=> D-Ribulose5-phosphate  (cytosol)
   Genes: AMPCAI_05625

(aminomethyl)phosphonate degradation
1. diphosphate phosphohydrolase, EC 3.6.1.1
   H2O + PPi => 2 Phosphate + H+  (cytosol)
   Genes: AMPCAI_09405 or AMPCAI_03010 or AMPCAI_02645

Taurine and hypotaurine metabolism
1. ATP:acetate phosphotransferase, EC 2.7.2.1, 2.7.2.15
   ATP + Acetate <=> ADP + Acetylphosphate  (cytosol)
   Genes: AMPCAI_04235 or AMPCAI_08880
2. acetyl-phosphate:sulfite S-acetyltransferase (acyl-phosphate hydrolysing, 2-oxoethyl-forming), EC 2.3.3.15
   Sulfite + Acetylphosphate => Phosphate + Sulfoacetaldehyde  (cytosol)

Inositol phosphate metabolism
1. 1D-myo-Inositol 1-phosphate phosphohydrolase, EC 3.1.3.25
   H2O + Inositol 1-phosphate => Phosphate + L-Inositol  (cytosol)
   Genes: AMPCAI_12710
2. 1D-myo-Inositol 4-phosphate phosphohydrolase, EC 3.1.3.25
   H2O + Inositol 4-phosphate => Phosphate + L-Inositol  (cytosol)
   Genes: AMPCAI_12710

Fatty Acid Degradation
1. (S)-3-Hydroxybutanoyl-CoA:NAD+ oxidoreductase, EC 1.1.1.211, 1.1.1.35
   NAD + (S)-3-Hydroxybutyryl-CoA <=> NADH + H+ + Acetoacetyl-CoA  (cytosol)
   Genes: AMPCAI_03790

Steroid hormone biosynthesis
1. Estrone 3-sulfate sulfohydrolase, EC 3.1.6.1, 3.1.6.2
   H2O + Estrone 3-sulfate <=> Sulfate + H+ + Estrone  (cytosol)
   Genes: AMPCAI_09025

L-lysine biosynthesis I
1. L-Aspartate-4-semialdehyde hydro-lyase (adding pyruvate and cyclizing), EC 4.2.1.52
   Pyruvate + L-Aspartate4-semialdehyde => 2 H2O + H+ + Dihydrodipicolinate  (cytosol)
   Genes: AMPCAI_13370

glycerol degradation I
1. glycerol transport in/out via diffusion reversible
   Glycerol [cytosol] <=> Glycerol [extracellular]
   Genes: AMPCAI_05350

Carbon fixation in photosynthetic organisms
1. Sedoheptulose 1,7-bisphosphate D-glyceraldehyde-3-phosphate-lyase, EC 4.1.2.-, 4.1.2.13
   Sedoheptulose 1,7-bisphosphate <=> Glycerone-phosphate + D-Erythrose4-phosphate  (cytosol)
   Genes: AMPCAI_01610
2. D-Fructose 6-phosphate:D-glyceraldehyde-3-phosphate glycolaldehyde transferase, EC 2.2.1.1
   D-fructose-6-phosphate + Glyceraldehyde3-phosphate <=> D-Xylulose5-phosphate + D-Erythrose4-phosphate  (cytosol)
   Genes: AMPCAI_07115 or AMPCAI_11790

Biotin metabolism
1. Biotin:CoA ligase (AMP-forming), EC 6.2.1.11, 6.3.4.10, 6.3.4.11
   ATP + BIOT => PPi + Biotinyl-5-AMP  (cytosol)
   Genes: AMPCAI_02035
2. Biotinyl-5'-AMP:apo-[carboxylase] ligase (AMP-forming), EC 6.3.4.10, 6.3.4.11, 6.3.4.15
   Biotinyl-5-AMP + Apo-[carboxylase] <=> AMP + H+ + Holo-[carboxylase]  (cytosol)
   Genes: AMPCAI_02035

Streptomycin biosynthesis
1. 1D-myo-inositol-3-phosphate lyase (isomerizing), EC 5.5.1.4
   D-glucose-6-phosphate => Inositol 3-phosphate  (cytosol)
2. 1D-myo-Inositol 3-phosphate phosphohydrolase, EC 3.1.3.25
   H2O + Inositol 3-phosphate => Phosphate + L-Inositol  (cytosol)
   Genes: AMPCAI_12710

Ubiquinone and other terpenoid-quinone biosynthesis
1. L-Tyrosine:2-oxoglutarate aminotransferase, EC 2.6.1.1, 2.6.1.5, 2.6.1.57
   2-Oxoglutarate + L-Tyrosine <=> L-Glutamate + p-hydroxyphenylpyruvate  (cytosol)
   Genes: AMPCAI_07730 or AMPCAI_08560 or AMPCAI_09270 or AMPCAI_12800 or AMPCAI_08560 or AMPCAI_02640

rubber biosynthesis
1. Farnesyl diphosphate:Isopentenyl diphosphate farnesyl cistransferase, EC 2.5.1.-
   Isopentenyldiphosphate + Farnesyldiphosphate => PPi + H+ + trans,trans,cis-Geranylgeranyl diphosphate  (cytosol)
   Genes: AMPCAI_07460

glycerol degradation V
1. Phosphoenolpyruvate:glycerone phosphotransferase, EC 2.7.1.121
   Phosphoenolpyruvate + Glycerone <=> Pyruvate + Glycerone-phosphate  (cytosol)
   Genes: AMPCAI_10765 or AMPCAI_12545

Glutathione metabolism
1. L-cysteinylglycine dipeptidase, EC 3.4.11.1, 3.4.11.2, 3.4.11.23
   H2O + Cys-Gly <=> Glycine + L-Cysteine  (cytosol)
   Genes: AMPCAI_07665 or AMPCAI_11715 or AMPCAI_00880 or AMPCAI_11735 or AMPCAI_06130

D-Alanine metabolism
1. alanine racemase, EC 5.1.1.1
   L-Alanine <=> D-Alanine  (cytosol)
   Genes: AMPCAI_10660
2. D-AlanineD-Alanine ligase (ADP-forming), EC 6.3.2.4
   ATP + 2 D-Alanine => ADP + Phosphate + H+ + Ala-Ala  (cytosol)
   Genes: AMPCAI_02685

vancomycin resistance I
1. D-Ala-D-Ala dipeptidase, EC 3.4.13.22, 3.4.17.14
   H2O + Ala-Ala <=> 2 D-Alanine  (cytosol)
   Genes: AMPCAI_13245

ophiobolin F biosynthesis
1. geranylgeranyl-diphosphate:isopentenyl-diphosphate transtransferase, EC 2.5.1.81
   Isopentenyldiphosphate + Geranylgeranyl diphosphate => PPi + H+ + pendp  (cytosol)
   Genes: AMPCAI_08610

Sulfur metabolism
1. adenosine 3',5'-bisphosphate,sulfite:oxidized-thioredoxin oxidoreductase (3'-phosphoadenosine-5'-phosphosulfate -forming), EC 1.8.4.8
   3-phosphoadenylylsulfate + trdrd => Adenosine 3-5-bisphosphate + H+ + Sulfite + trdox  (cytosol)
   Genes: AMPCAI_12175
2. hydrogen-sulfide:NADP+ oxidoreductase, EC 1.8.1.2, 1.8.2.2
   3 NADPH + 3 H+ + Sulfite => 3 H2O + 3 NADP + H2S  (cytosol)

enterobacterial common antigen biosynthesis
1. UDP-N-acetyl-D-glucosamine:undecaprenyl-phosphate N-acetyl-D-glucosamine phosphotransferase, EC 2.7.8.33
   UDP-N-acetylglucosamine + Undecaprenylphosphate <=> UMP + Undecaprenyl diphospho N-acetyl-glucosamine  (cytosol)
   Genes: AMPCAI_00275

Selenocompound metabolism
1. ATP:selenide, water phosphotransferase, EC 2.7.9.3
   H2O + ATP + Selenide => Phosphate + AMP + 2 H+ + Selenophosphate  (cytosol)
   Genes: AMPCAI_08510

superpathway of histidine, purine, and pyrimidine biosynthesis
1. (S)-dihydroorotate:quinone oxidoreductase, EC 1.3.3.1, 1.3.5.2
   S-Dihydroorotate + Ubiquinone-8 => Orotate + Ubiquinol-8  (cytosol)
   Genes: AMPCAI_05125

Lipopolysaccharide biosynthesis
1. (R)-3-Hydroxytetradecanoly-[acyl-carrier-protein]:UDP-N-acetyl-glucosamine 3-O-(3-hydroxytetradecanoyl)transferase, EC 2.3.1.129
   UDP-N-acetylglucosamine + H+ + HMA => UDP-3-O-(beta-hydroxymyristoyl)-N-acetylglucosamine + ACP  (cytosol)
   Genes: AMPCAI_02095 or AMPCAI_08995

9-decynoate biosynthesis
1. acyl-[acyl-carrier-protein] synthetase  (n-C10:0), EC 6.2.1.20
   ATP + Decanoate + ACP => PPi + AMP + H+ + Decanoyl-ACP  (cytosol)
   Genes: AMPCAI_02095 or AMPCAI_08995

sedoheptulose bisphosphate bypass
1. ATP:Sedoheptulose 7-phosphate 1-phosphotransferase, EC 2.7.1.11
   ATP + Sedoheptulose7-phosphate => ADP + H+ + Sedoheptulose 1,7-bisphosphate  (cytosol)
   Genes: AMPCAI_03680 or AMPCAI_04610 or AMPCAI_07560 or AMPCAI_09850

lactate biosynthesis (archaea)
1. RXN-8075
   Glyceraldehyde3-phosphate => Phosphate + enolaldehyde  (cytosol)
   Genes: AMPCAI_02855

superpathway of branched chain amino acid biosynthesis
1. (R)-2,3-Dihydroxy-3-methylbutanoate:NADP+ oxidoreductase (isomerizing), EC 1.1.1.86
   NADP + (2R)-2,3-dihydroxy-3-methylbutanoate <=> NADPH + H+ + (2S)-2-hydroxy-2-methyl-3-oxobutanoate  (cytosol)
   Genes: AMPCAI_02700 or AMPCAI_02700

ATP biosynthesis
1. F(1)-ATPase, EC 3.6.3.14, 7.1.2.2
   ADP [cytosol] + Phosphate [cytosol] + 4 H+ [extracellular] <=> H2O [cytosol] + ATP [cytosol] + 3 H+ [cytosol]
   Genes: AMPCAI_11485 or AMPCAI_11470 or AMPCAI_11475 or AMPCAI_11480 or AMPCAI_11455 or AMPCAI_11465 or AMPCAI_11450 or AMPCAI_11490 or AMPCAI_11445

methylerythritol phosphate pathway I
1. [c0], EC 1.17.7.3
   H2O + 1-Hydroxy-2-methyl-2-butenyl 4-diphosphate + Oxidized-flavodoxins <=> 2 H+ + 2-C-methyl-D-erythritol2-4-cyclodiphosphate + Reduced-flavodoxins  (cytosol)
   Genes: AMPCAI_11110

Entner-Doudoroff pathway III (semi-phosphorylative)
1. RXN-3443, EC 1.2.1.3
   H2O + NAD + Glyceraldehyde3-phosphate => NADH + 2 H+ + 3-Phosphoglycerate  (cytosol)
   Genes: AMPCAI_13125

thioredoxin pathway
1. NADPH-thioredoxin reductase, EC 1.8.1.9
   NADP + Red-Thioredoxin <=> NADPH + H+ + Ox-Thioredoxin  (cytosol)
   Genes: AMPCAI_02650

thiazole biosynthesis I (facultative anaerobic bacteria)
1. [c0]
   C15812 + Adenylated-ThiS-Proteins + 2 Reducedferredoxin => AMP + Sulfur-Carrier-Proteins-ThiI + C-terminal Gly-NH-CH(2)-C(O)SH residue + 2 Oxidizedferredoxin  (cytosol)
   Genes: AMPCAI_04020

glycogen degradation I
1. maltodextrin phosphorylase, EC 2.4.1.1
   Phosphate + Maltotetraose <=> Glucose-1-phosphate + Amylotriose  (cytosol)
   Genes: AMPCAI_01190 or AMPCAI_12065

thiazole component of thiamine diphosphate biosynthesis I
1. cysteine:[ThiI sulfur-carrier protein]-L-cysteine sulfurtransferase desulfurase
   L-Cysteine + Sulfur-Carrier-Proteins-ThiI => L-Alanine + C15812  (cytosol)
   Genes: (AMPCAI_03730 or AMPCAI_08495) and AMPCAI_03730

tetrahydromethanopterin biosynthesis
1. [c0], EC 4.3.2.-
   4-(beta-D-ribofuranosyl)-N-succinylaminobenzene 5'-phosphate <=> Fumarate + (1S)-1-(4-aminophenyl)-1,4-anhydro-5-O-phosphonato-D-ribitol  (cytosol)
   Genes: AMPCAI_09500

Nitrogen metabolism
1. carbamate hydro-lyase, EC 3.5.1.110, 4.2.1.104
   2 H+ + Carbamate => CO2 + NH3  (cytosol)

Tryptophan metabolism
1. rxn02989
   2-Amino-3-carboxymuconate semialdehyde => H2O + Quinolinate  (cytosol)
2. 2-oxoadipate dehydrogenase complex, EC 1.2.4.2, 1.8.1.4, 2.3.1.61
   NAD + CoA + H+ + 2-Oxoadipate => Glutaryl-CoA + NADH + CO2  (cytosol)

aminopropanol phosphate biosynthesis II
1. L-2-amino-3-oxobutanoate decarboxylation (spontaneous)
   H+ + L-2-Amino-acetoacetate => CO2 + Aminoacetone  (cytosol)

L-lysine degradation VII
1. RXN-8243
   H2O2 + 2-Oxo-6-aminocaproate => H2O + CO2 + 5-Aminopentanoate  (cytosol)

coenzyme M biosynthesis I
1. sulfomethyl thiazolidine synthase
   Sulfoacetaldehyde + L-Cysteine => 2-(sulfomethyl)thiazolidine-4-carboxylic acid + H2O  (cytosol)
2. coenzyme M synthase
   sulfoethylcysteine + H2O => NH3 + Pyruvate + CoM  (cytosol)

superpathway of chorismate metabolism
1. GTP 7,8-8,9-dihydrolase, EC 3.5.4.16
   H2O + GTP => 7,8-Dihydroneopterin 3'-triphosphate + Formate + H+  (cytosol)

Tyrosine metabolism
1. L-tyrosine carboxy-lyase (tyramine-forming), EC 4.1.1.25, 4.1.1.28
   H+ + L-Tyrosine => Tyramine + CO2  (cytosol)

archaetidylinositol biosynthesis
1. rxn44994_c0, EC 2.7.8.39
   Inositol 3-phosphate + 5'-O-[({[(2S)-2,3-bis{[(3R,7R,11R)-3,7,11,15-tetramethylhexadecyl]oxy}propoxy]phosphinato}oxy)phosphinato]cytidine => CMP + H+ + (2S)-2,3-bis{[(3R,7R,11R)-3,7,11,15-tetramethylhexadecyl]oxy}propyl (1S,2R,3S,4S,5R,6R)-2,3,4,6-tetrahydroxy-5-(phosphonatooxy)cyclohexyl phosphate  (cytosol)
2. rxn47256_c0
   H2O + (2S)-2,3-bis{[(3R,7R,11R)-3,7,11,15-tetramethylhexadecyl]oxy}propyl (1S,2R,3S,4S,5R,6R)-2,3,4,6-tetrahydroxy-5-(phosphonatooxy)cyclohexyl phosphate => Phosphate + 2,3-O-diphytanyl-sn-glycero-1-phospho-myo-inositol  (cytosol)